Glycolysis / Gluconeogenesis in Rhodococcus erythropolis (strain PR4 / NBRC 100887)
Subsystem of Path2Models BMID000000141990, a genome-scale metabolic model of Rhodococcus erythropolis (strain PR4 / NBRC 100887). It holds 43 reactions and 114 genes.
The model assigns no subsystems; reactions are grouped by the KEGG pathway of their KEGG reaction, so a group may be only a fragment of its pathway. Arrows are two-way because the pipeline did not curate directions.

reaction | equation | compartment | EC | gene rule | PMID
MNXR2184_i: D-fructose-1,6-bisphosphate D-glyceraldehyde-3-phosphate-lyase (glycerone-phosphate-forming) | D-fructofuranose 1,6-bisphosphate(4-) <=> D-glyceraldehyde 3-phosphate + glycerone phosphate | intracellular | 4.1.2.13 | RER_14120 or MetaCyc_GHDE_533_MONOMER or MetaCyc_GHDE_1431_MONOMER | -
MNXR2549_i: D-glyceraldehyde-3-phosphate:NAD+ oxidoreductase (phosphorylating) | H(+) + NADH(2-) + 3-phosphonato-D-glyceroyl phosphate(4-) <=> D-glyceraldehyde 3-phosphate + NAD(+) + phosphate | intracellular | 1.2.1.12, 1.2.1.13, 1.2.1.59 | RER_30290 or MetaCyc_GHDE_3063_MONOMER | -
MNXR5115_i: D-glyceraldehyde-3-phosphate aldose-ketose-isomerase | glycerone phosphate <=> D-glyceraldehyde 3-phosphate | intracellular | 5.3.1.1 | RER_30310 or MetaCyc_GHDE_3065_MONOMER | -
MNXR2550_i: D-glyceraldehyde-3-phosphate:NADP+ oxidoreductase (phosphorylating) | H(+) + 3-phosphonato-D-glyceroyl phosphate(4-) + NADPH <=> NADP(+) + D-glyceraldehyde 3-phosphate + phosphate | intracellular | 1.2.1.13, 1.2.1.59 | RER_30290 | -
MNXR658_i: Acetaldehyde:NADP+ oxidoreductase | H2O + NADP(+) + acetaldehyde <=> 2 H(+) + acetate + NADPH | intracellular | 1.2.1.3, 1.2.1.4, 1.2.1.5 | RER_18100 or RER_21070 or RER_33820 or RER_55650 or pREL1_0258 | -
MNXR657_i: Acetaldehyde:NAD+ oxidoreductase | H2O + acetaldehyde + NAD(+) <=> 2 H(+) + NADH(2-) + acetate | intracellular | 1.17.1.4, 1.2.1.18, 1.2.1.19, 1.2.1.21, 1.2.1.22, 1.2.1.24, 1.2.1.28, 1.2.1.3, 1.2.1.31, 1.2.1.32, 1.2.1.36, 1.2.1.39, 1.2.1.41, 1.2.1.46, 1.2.1.47, 1.2.1.48, 1.2.1.5, 1.2.1.69, 1.2.1.8, 1.5.1.12 | RER_18100 or RER_21070 or RER_33820 or RER_55650 or pREL1_0258 or MetaCyc_GHDE_6362_MONOMER or MetaCyc_GHDE_532_MONOMER or MetaCyc_GHDE_785_MONOMER or MetaCyc_GHDE_805_MONOMER or MetaCyc_GHDE_849_MONOMER or MetaCyc_GHDE_852_MONOMER or MetaCyc_GHDE_862_MONOMER or MetaCyc_GHDE_1120_MONOMER or MetaCyc_GHDE_1198_MONOMER or MetaCyc_GHDE_1843_MONOMER or MetaCyc_GHDE_3423_MONOMER or MetaCyc_GHDE_4476_MONOMER or MetaCyc_GHDE_4733_MONOMER or MetaCyc_GHDE_5001_MONOMER or MetaCyc_GHDE_5285_MONOMER or MetaCyc_GHDE_5297_MONOMER or MetaCyc_GHDE_5584_MONOMER or MetaCyc_GHDE_5627_MONOMER or MetaCyc_GHDE_5637_MONOMER or MetaCyc_GHDE_5801_MONOMER | -
MNXR453_i: Acetate:CoA ligase (AMP-forming) | diphosphate(3-) + AMP + acetyl-CoA(4-) <=> CoA + acetate + ATP | intracellular | 6.2.1.1 | RER_04960 or RER_25580 or RER_57420 or MetaCyc_GHDE_506_MONOMER | -
MNXR9724_i: Acetate:CoA ligase (ADP-forming) | CoA + acetate + ATP <=> acetyl-CoA(4-) + ADP + phosphate | intracellular | 6.2.1.13 | RER_04960 or RER_25580 or RER_57420 or MetaCyc_GHDE_2831_MONOMER | -
MNXR15075_i: acetyl-CoA:enzyme N6-(dihydrolipoyl)lysine S-acetyltransferase | dihydrolipoylprotein + acetyl-CoA(4-) <=> CoA + [Dihydrolipoyllysine-residue acetyltransferase] S-acetyldihydrolipoyllysine | intracellular | 2.3.1.12 | RER_39940 or RER_45950 or RER_59840 or RER_00600 or RER_15390 or RER_20810 or RER_36700 or RER_39920 or RER_39930 or RER_44440 or RER_45940 or RER_45960 or RER_45970 or RER_59830 or RER_59850 or RER_59860 | -
MNXR59470_i: R03270 | H(+) + [Dihydrolipoyllysine-residue acetyltransferase] S-acetyldihydrolipoyllysine + Thiamine diphosphate <=> 2-Hydroxyethyl-ThPP + Enzyme N6-(lipoyl)lysine | intracellular | 1.2.4.1 | RER_00600 or RER_36700 or RER_39920 or RER_39930 or RER_45960 or RER_45970 or RER_59850 or RER_59860 or RER_15390 or RER_20810 or RER_39940 or RER_44440 or RER_45940 or RER_45950 or RER_59830 or RER_59840 | -
MNXR59103_i: pyruvate:thiamin diphosphate acetaldehydetransferase (decarboxylating) | H(+) + H(+) + pyruvate + Thiamine diphosphate <=> CO(2) + 2-Hydroxyethyl-ThPP | intracellular | 1.2.4.1, 2.2.1.6, 4.1.1.1 | RER_00600 or RER_36700 or RER_39920 or RER_39930 or RER_45960 or RER_45970 or RER_59850 or RER_59860 or RER_23970 or RER_23980 or RER_52180 or RER_15390 or RER_20810 or RER_39940 or RER_44440 or RER_45940 or RER_45950 or RER_59830 or RER_59840 or MetaCyc_GHDE_3569_MONOMER or MetaCyc_GHDE_63_MONOMER or MetaCyc_GHDE_3714_MONOMER | -
MNXR55831_i: GTP:oxaloacetate carboxy-lyase (adding GTP;phosphoenolpyruvate-forming) | H(+) + oxaloacetate + GTP <=> CO(2) + GDP(2-) + phosphoenolpyruvate | intracellular | 4.1.1.32 | RER_10900 or RER_30340 or MetaCyc_GHDE_1108_MONOMER | -
MNXR57656_i: ITP:oxaloacetate carboxy-lyase (adding ITP; phosphoenolpyruvate-forming) | H(+) + CO(2) + phosphoenolpyruvate + IDP <=> ITP(3-) + oxaloacetate | intracellular | 4.1.1.32, 4.1.1.49 | RER_10900 or RER_30340 | -
MNXR4383_i: ATP:oxaloacetate carboxy-lyase (transphosphorylating;phosphoenolpyruvate-forming) | CO(2) + ADP + phosphoenolpyruvate <=> ATP + oxaloacetate | intracellular | 4.1.1.49 | RER_10900 or RER_30340 | -
MNXR56605_i: pyruvate:ferredoxin 2-oxidoreductase (CoA-acetylating) | H(+) + CO(2) + reduced ferredoxin + acetyl-CoA(4-) <=> CoA + oxidized ferredoxin + pyruvate | intracellular | 1.2.7.-, 1.2.7.1 | RER_00600 or RER_15390 or RER_20810 or RER_36700 or RER_39920 or RER_39930 or RER_39940 or RER_44440 or RER_45940 or RER_45950 or RER_45960 or RER_45970 or RER_59830 or RER_59840 or RER_59850 or RER_59860 | -
MNXR3215_i: (S)-Lactate:NAD+ oxidoreductase | H(+) + NADH(2-) + pyruvate <=> (S)-lactate + NAD(+) | intracellular | 1.1.1.27 | RER_42180 or RER_18000 or MetaCyc_GHDE_4279_MONOMER | -
MNXR648_i: ethanol:NAD+ oxidoreductase | H(+) + NADH(2-) + acetaldehyde <=> ethanol + NAD(+) | intracellular | 1.1.1.1, 1.1.1.6, 1.1.1.71, 1.1.1.78 | RER_18210 or RER_23910 or RER_26460 or RER_34240 or RER_36780 or RER_54160 or RER_56820 or pREL1_0257 | -
MNXR649_i: Ethanol:NADP+ oxidoreductase | H(+) + NADPH + acetaldehyde <=> ethanol + NADP(+) | intracellular | 1.1.1.1, 1.1.1.184, 1.1.1.191, 1.1.1.2, 1.1.1.21, 1.1.1.215, 1.1.1.263, 1.1.1.265, 1.1.1.283, 1.1.1.71, 1.1.1.72, 1.1.1.79, 1.1.1.91 | RER_18210 or RER_23910 or RER_26460 or RER_34240 or RER_36780 or RER_54160 or RER_56820 or pREL1_0257 or MetaCyc_GHDE_853_MONOMER or MetaCyc_GHDE_1596_MONOMER | -
MNXR59803_i: ethanol:cytochrome c oxidoreductase | 2 H(+) + 2 ferrocytochrome c + acetaldehyde <=> 2 ferricytochrome c + ethanol | intracellular | 1.1.2.8 | RER_18210 or RER_23910 or RER_26460 or RER_34240 or RER_36780 or RER_54160 or RER_56820 or pREL1_0257 | -
MNXR61040_i: ethanol:cytochrome c oxidoreductase | 2 H(+) + 2 a reduced cytochrome cL + acetaldehyde <=> ethanol + 2 Cytochrome cL | intracellular | 1.1.2.7 | RER_18210 or RER_23910 or RER_26460 or RER_34240 or RER_36780 or RER_54160 or RER_56820 or pREL1_0257 | -
MNXR60456_i: enzyme N6-(dihydrolipoyl)lysine:NAD+ oxidoreductase | H(+) + NADH(2-) + Enzyme N6-(lipoyl)lysine <=> dihydrolipoylprotein + NAD(+) | intracellular | 1.8.1.4 | RER_15390 or RER_20810 or RER_44440 or RER_45940 or RER_59830 or RER_36170 or RER_04420 or RER_00600 or RER_36700 or RER_39920 or RER_39930 or RER_39940 or RER_45950 or RER_45960 or RER_45970 or RER_59840 or RER_59850 or RER_59860 | -
MNXR4545_i: ATP:pyruvate 2-O-phosphotransferase | pyruvate + ATP <=> H(+) + ADP + phosphoenolpyruvate | intracellular | 2.7.1.40 | RER_33460 or RER_37970 or RER_33970 or MetaCyc_GHDE_3387_MONOMER | -
MNXR1898_i: 2-phospho-D-glycerate hydro-lyase (phosphoenolpyruvate-forming) | H2O + phosphoenolpyruvate <=> 2-phospho-D-glycerate | intracellular | 4.2.1.11 | RER_42830 or MetaCyc_GHDE_4346_MONOMER | -
MNXR4195_i: 2-Phospho-D-glycerate 2,3-phosphomutase | 3-phospho-D-glycerate <=> 2-phospho-D-glycerate | intracellular | 5.4.2.1, 5.4.2.4 | RER_00680 or RER_01880 or RER_08400 or RER_16200 or RER_21940 or RER_36580 or RER_37740 or RER_57270 or MetaCyc_GHDE_3820_MONOMER or MetaCyc_GHDE_191_MONOMER or MetaCyc_GHDE_857_MONOMER or MetaCyc_GHDE_1639_MONOMER | -
MNXR39694_i: ATP:D-fructose-6-phosphate 1-phosphotransferase | H(+) + D-fructofuranose 1,6-bisphosphate(4-) + ADP <=> ATP + beta-D-fructofuranose 6-phosphate(2-) | intracellular | 2.7.1.11 | RER_23890 or RER_33980 or RER_42390 or MetaCyc_GHDE_2414_MONOMER or MetaCyc_GHDE_3439_MONOMER | -
MNXR39683_i: D-Fructose-1,6-bisphosphate 1-phosphohydrolase | H2O + D-fructofuranose 1,6-bisphosphate(4-) <=> beta-D-fructofuranose 6-phosphate(2-) + phosphate | intracellular | 3.1.3.11 | RER_42390 or RER_23890 or RER_33980 or MetaCyc_GHDE_4301_MONOMER | -
MNXR35757_i: alpha-D-Glucose 6-phosphate ketol-isomerase | beta-D-fructofuranose 6-phosphate(2-) <=> alpha-D-glucose 6-phosphate(2-) | intracellular | 5.3.1.9 | RER_44350 or MetaCyc_GHDE_4500_MONOMER | -
MNXR15133_i: Protein-N(pai)-phosphohistidine:sugar N(pai)-phosphotransferase | 2 H(+) + alpha-D-glucose 6-phosphate(2-) + Protein histidine <=> D-glucopyranose + Protein N(pi)-phospho-L-histidine | intracellular | 2.7.1.69 | RER_39630 | -
MNXR15929_i: Protein-N(pai)-phosphohistidine:sugar N(pai)-phosphotransferase | 2 H(+) + arbutin 6-phosphate + Protein histidine <=> hydroquinone O-beta-D-glucopyranoside + Protein N(pi)-phospho-L-histidine | intracellular | 2.7.1.69 | RER_39630 | -
MNXR59641_i: Protein-N(pai)-phosphohistidine:sugar N(pai)-phosphotransferase | 2 H(+) + salicin-6-phosphate + Protein histidine <=> salicin + Protein N(pi)-phospho-L-histidine | intracellular | 2.7.1.69 | RER_39630 | -
MNXR34277_i: alpha-D-Glucose 1-phosphate 1,6-phosphomutase | alpha-D-glucose 6-phosphate(2-) <=> alpha-D-glucose 1-phosphate(2-) | intracellular | 5.4.2.10, 5.4.2.2, 5.4.2.5, 5.4.2.6, 5.4.2.8 | RER_23280 or MetaCyc_GHDE_2095_MONOMER or MetaCyc_GHDE_2352_MONOMER | -
MNXR6501_i: alpha-D-Glucose 6-phosphate ketol-isomerase | alpha-D-glucose 6-phosphate(2-) <=> beta-D-glucose 6-phosphate(2-) | intracellular | 5.1.3.15, 5.3.1.9 | RER_44350 | -
MNXR31472_i: D-glucose-6-phosphate aldose-ketose-isomerase | beta-D-fructofuranose 6-phosphate(2-) <=> beta-D-glucose 6-phosphate(2-) | intracellular | 5.3.1.9 | RER_44350 or MetaCyc_GHDE_4500_MONOMER | -
MNXR5673_i: ATP:beta-D-glucose 6-phosphotransferase | H(+) + beta-D-glucose 6-phosphate(2-) + ADP <=> beta-D-glucose + ATP | intracellular | 2.7.1.1, 2.7.1.2 | RER_09480 or RER_11050 or RER_35810 or RER_28170 or MetaCyc_GHDE_3622_MONOMER | -
MNXR14975_i: Polyphosphate:D-glucose 6-phosphotransferase | beta-D-glucose + an oligophosphate <=> an oligophosphate + beta-D-glucose 6-phosphate(2-) | intracellular | 2.7.1.63 | RER_28170 or RER_09480 or RER_11050 or RER_35810 | -
MNXR14977_i: Polyphosphate:D-glucose 6-phosphotransferase | an oligophosphate + alpha-D-glucose <=> an oligophosphate + alpha-D-glucose 6-phosphate(2-) | intracellular | 2.7.1.63 | RER_28170 or RER_09480 or RER_11050 or RER_35810 | -
MNXR14890_i: ATP:alpha-D-glucose 6-phosphotransferase | H(+) + alpha-D-glucose 6-phosphate(2-) + ADP <=> ATP + alpha-D-glucose | intracellular | 2.7.1.1, 2.7.1.2 | RER_09480 or RER_11050 or RER_35810 or RER_28170 | -
MNXR14892_i: alpha-D-Glucose 6-phosphate phosphohydrolase | H2O + alpha-D-glucose 6-phosphate(2-) <=> phosphate + alpha-D-glucose | intracellular | 3.1.3.9 | RER_09480 or RER_11050 or RER_28170 or RER_35810 | -
MNXR18584_i: ADP:D-glucose 6-phosphotransferase | H(+) + AMP + alpha-D-glucose 6-phosphate(2-) <=> ADP + alpha-D-glucose | intracellular | 2.7.1.147 | RER_09480 or RER_11050 or RER_28170 or RER_35810 | -
MNXR6549_i: D-glucose 1-epimerase | beta-D-glucose <=> alpha-D-glucose | intracellular | 5.1.3.3 | - | -
MNXR18585_i: ADP:D-glucose 6-phosphotransferase | H(+) + AMP + beta-D-glucose 6-phosphate(2-) <=> beta-D-glucose + ADP | intracellular | 2.7.1.147 | RER_09480 or RER_11050 or RER_28170 or RER_35810 | -
MNXR39702_i: ADP:D-fructose-6-phosphate 1-phosphotransferase | H(+) + AMP + D-fructofuranose 1,6-bisphosphate(4-) <=> ADP + beta-D-fructofuranose 6-phosphate(2-) | intracellular | 2.7.1.146 | RER_23890 or RER_33980 or RER_42390 | -
MNXR4189_i: ATP:3-phospho-D-glycerate 1-phosphotransferase | 3-phosphonato-D-glyceroyl phosphate(4-) + ADP <=> 3-phospho-D-glycerate + ATP | intracellular | 2.7.2.3 | RER_30300 or MetaCyc_GHDE_3064_MONOMER | -

Genes: RER_14120, MetaCyc_GHDE_533_MONOMER, MetaCyc_GHDE_1431_MONOMER, RER_18100, RER_21070, RER_33820, RER_55650, pREL1_0258, MetaCyc_GHDE_6362_MONOMER, MetaCyc_GHDE_532_MONOMER, MetaCyc_GHDE_785_MONOMER, MetaCyc_GHDE_805_MONOMER, MetaCyc_GHDE_849_MONOMER, MetaCyc_GHDE_852_MONOMER, MetaCyc_GHDE_862_MONOMER, MetaCyc_GHDE_1120_MONOMER, MetaCyc_GHDE_1198_MONOMER, MetaCyc_GHDE_1843_MONOMER, MetaCyc_GHDE_3423_MONOMER, MetaCyc_GHDE_4476_MONOMER, MetaCyc_GHDE_4733_MONOMER, MetaCyc_GHDE_5001_MONOMER, MetaCyc_GHDE_5285_MONOMER, MetaCyc_GHDE_5297_MONOMER, MetaCyc_GHDE_5584_MONOMER, MetaCyc_GHDE_5627_MONOMER, MetaCyc_GHDE_5637_MONOMER, MetaCyc_GHDE_5801_MONOMER, RER_18210, RER_23910, RER_26460, RER_34240, RER_36780, RER_54160, RER_56820, pREL1_0257, RER_00600, RER_36700, RER_39920, RER_39930, RER_45960, RER_45970, RER_59850, RER_59860, RER_23970, RER_23980, RER_52180, RER_15390, RER_20810, RER_39940, RER_44440, RER_45940, RER_45950, RER_59830, RER_59840, MetaCyc_GHDE_3569_MONOMER, MetaCyc_GHDE_63_MONOMER, MetaCyc_GHDE_3714_MONOMER, RER_42180, RER_18000, MetaCyc_GHDE_4279_MONOMER, RER_33460, RER_37970, RER_33970, MetaCyc_GHDE_3387_MONOMER, RER_42830, MetaCyc_GHDE_4346_MONOMER, RER_00680, RER_01880, RER_08400, RER_16200, RER_21940, RER_36580, RER_37740, RER_57270, MetaCyc_GHDE_3820_MONOMER, MetaCyc_GHDE_191_MONOMER, MetaCyc_GHDE_857_MONOMER, MetaCyc_GHDE_1639_MONOMER, RER_30290, MetaCyc_GHDE_3063_MONOMER, RER_30310, MetaCyc_GHDE_3065_MONOMER, RER_23890, RER_33980, RER_42390, MetaCyc_GHDE_2414_MONOMER, MetaCyc_GHDE_3439_MONOMER, MetaCyc_GHDE_4301_MONOMER, RER_39630, RER_44350, MetaCyc_GHDE_4500_MONOMER, RER_23280, MetaCyc_GHDE_2095_MONOMER, MetaCyc_GHDE_2352_MONOMER, RER_09480, RER_11050, RER_35810, RER_28170, MetaCyc_GHDE_3622_MONOMER, RER_36170, RER_04420, RER_30300, MetaCyc_GHDE_3064_MONOMER, RER_10900, RER_30340, MetaCyc_GHDE_1108_MONOMER, RER_04960, RER_25580, RER_57420, MetaCyc_GHDE_506_MONOMER, MetaCyc_GHDE_853_MONOMER, MetaCyc_GHDE_1596_MONOMER, MetaCyc_GHDE_2831_MONOMER